Cysteine and methionine metabolism in an organism or community that the file does not name
Subsystem of bin21.fa_assembly.RAST.mdl (vicru93/Community-scale-metabolic-modelling-in-AD), a genome-scale metabolic model of an organism or community that the file does not name. It holds 19 reactions and 31 genes.
The model file names no subsystems; reactions are grouped by the subsystem or pathway that their identifiers have in BiGG, VMH, KEGG or MetaCyc, so a group may be only a fragment of its pathway.

- H2O + L-Cysteine -> NH3 + Pyruvate + H+ + H2S in the cytosol. L-Cysteine hydrogen-sulfide-lyase (deaminating; pyruvate-forming) (EC 4.4.1.28, 4.1.99.1, 4.4.1.8, 4.4.1.1), encoded by bin21.fa_assembly.RAST.CDS.385 and bin21.fa_assembly.RAST.CDS.385_mRNA.
- H2S + O-Succinyl-L-homoserine -> Succinate + Homocysteine in the cytosol. O4-succinyl-L-homoserine:hydrogen sulfide S-(3-amino-3-carboxypropyl)transferase (EC 2.5.1.-, 2.5.1.48), encoded by (bin21.fa_assembly.RAST.CDS.513 and bin21.fa_assembly.RAST.CDS.513_mRNA) or (bin21.fa_assembly.RAST.CDS.564 and bin21.fa_assembly.RAST.CDS.683).
- Homocysteine + 5-Methyltetrahydropteroyltri-L-glutamate <-> L-Methionine + Tetrahydropteroyltri-L-glutamate in the cytosol. 5-Methyltetrahydropteroyltri-L-glutamate:L-homocysteine S-methyltransferase (EC 2.1.1.14), encoded by bin21.fa_assembly.RAST.CDS.363 and bin21.fa_assembly.RAST.CDS.363_mRNA.
- H2O + ATP + L-Methionine -> Phosphate + PPi + S-Adenosyl-L-methionine + H+ in the cytosol. ATP:L-methionine S-adenosyltransferase (EC 2.5.1.6), encoded by bin21.fa_assembly.RAST.CDS.1378 and bin21.fa_assembly.RAST.CDS.1378_mRNA.
- S-Adenosyl-L-methionine + H+ -> CO2 + S-Adenosylmethioninamine in the cytosol. S-adenosyl-L-methionine carboxy-lyase [(5-deoxy-5-adenosyl)(3-aminopropyl)methylsulfonium-forming] (EC 4.1.1.50), no gene assigned.
- S-Adenosylmethioninamine + Putrescine -> H+ + 5-Methylthioadenosine + Spermidine in the cytosol. S-Adenosylmethioninamine:putrescine 3-aminopropyltransferase (EC 2.5.1.16), no gene assigned.
- 5-Methylthioadenosine + H2O -> 5-Methylthio-D-ribose + Adenine in the cytosol. Methylthioadenosine methylthioribohydrolase (EC 3.2.2.9, 3.2.2.16), no gene assigned.
- H2O + L-Methionine + trdox <-> L-Methionine S-oxide + trdrd in the cytosol. L-methionine:oxidized-thioredoxin S-oxidoreductase (EC 1.8.4.14, 1.8.4.13), encoded by bin21.fa_assembly.RAST.CDS.1241_mRNA and bin21.fa_assembly.RAST.CDS.1241.
- H2S2O3 + O-Acetyl-L-homoserine + trdrd -> Acetate + H+ + Sulfite + Homocysteine + trdox in the cytosol. O-acetyl-L-homoserine acetate-lyase (L-homocysteine forming), encoded by bin21.fa_assembly.RAST.CDS.564 and bin21.fa_assembly.RAST.CDS.683.
- L-Cysteine + O-Acetyl-L-homoserine <-> Acetate + H+ + Cystathionine in the cytosol. O-Acetyl-L-homoserine succinate-lyase (adding cysteine) (EC 2.5.1.48), encoded by bin21.fa_assembly.RAST.CDS.513 and bin21.fa_assembly.RAST.CDS.513_mRNA.
- Homocysteine + 5-Methyltetrahydrofolate <-> L-Methionine + Tetrahydrofolate in the cytosol. 5-Methyltetrahydrofolate:L-homocysteine S-methyltransferase (EC 2.1.1.13), encoded by (bin21.fa_assembly.RAST.CDS.818 and bin21.fa_assembly.RAST.CDS.818_mRNA and bin21.fa_assembly.RAST.CDS.67_mRNA and bin21.fa_assembly.RAST.CDS.172 and bin21.fa_assembly.RAST.CDS.172_mRNA and bin21.fa_assembly.RAST.CDS.67) or (bin21.fa_assembly.RAST.CDS.1910 and bin21.fa_assembly.RAST.CDS.1910_mRNA).
- H2S + O-Acetyl-L-homoserine -> Acetate + Homocysteine in the cytosol. O-acetyl-L-homoserine:hydrogen sulfide S-(3-amino-3-carboxypropyl)transferase (EC 2.5.1.49, 4.2.99.10), encoded by bin21.fa_assembly.RAST.CDS.564 and bin21.fa_assembly.RAST.CDS.683.
- 2-Oxoglutarate + L-Cysteine <-> L-Glutamate + Mercaptopyruvate in the cytosol. L-Cysteine:2-oxoglutarate aminotransferase (EC 2.6.1.3, 2.6.1.1), encoded by bin21.fa_assembly.RAST.CDS.920_mRNA and bin21.fa_assembly.RAST.CDS.1501 and bin21.fa_assembly.RAST.CDS.1947_mRNA and bin21.fa_assembly.RAST.CDS.1947 and bin21.fa_assembly.RAST.CDS.920.
- 2-Oxoglutarate + L-Cysteate <-> L-Glutamate + 3-Sulfopyruvate in the cytosol. L-Cysteate:2-oxoglutarate aminotransferase (EC 2.6.1.1), encoded by bin21.fa_assembly.RAST.CDS.920_mRNA and bin21.fa_assembly.RAST.CDS.1501 and bin21.fa_assembly.RAST.CDS.1947_mRNA and bin21.fa_assembly.RAST.CDS.1947 and bin21.fa_assembly.RAST.CDS.920.
- H2O + O-Succinyl-L-homoserine -> NH3 + Succinate + H+ + 2-Oxobutyrate in the cytosol. O-Succinyl-L-homoserine succinate-lyase (deaminating; 2-oxobutanoate-forming) (EC 4.3.1.-, 2.5.1.48), encoded by bin21.fa_assembly.RAST.CDS.513 and bin21.fa_assembly.RAST.CDS.513_mRNA.
- Acetyl-CoA + L-Homoserine -> CoA + O-Acetyl-L-homoserine in the cytosol. Acetyl-CoA:L-homoserine O-acetyltransferase (EC 2.3.1.31), encoded by bin21.fa_assembly.RAST.CDS.563 and bin21.fa_assembly.RAST.CDS.563_mRNA.
- L-Cysteine + O-Acetyl-L-homoserine -> Acetate + H+ + (2R)-2-azaniumyl-4-{[(2R)-2-azaniumyl-2-carboxylatoethyl]sulfanyl}butanoate in the cytosol. RXN-721, encoded by bin21.fa_assembly.RAST.CDS.513 and bin21.fa_assembly.RAST.CDS.513_mRNA.
- H2O + S-Adenosyl-homocysteine -> Homocysteine + Adenosine in the cytosol. S-Adenosyl-L-homocysteine hydrolase (EC 3.3.1.1), encoded by bin21.fa_assembly.RAST.CDS.101 and bin21.fa_assembly.RAST.CDS.187_mRNA and bin21.fa_assembly.RAST.CDS.101_mRNA and bin21.fa_assembly.RAST.CDS.187.
- L-Cysteine + O-Succinyl-L-homoserine -> Succinate + H+ + (2R)-2-azaniumyl-4-{[(2R)-2-azaniumyl-2-carboxylatoethyl]sulfanyl}butanoate in the cytosol. O-Succinyl-L-homoserine succinate-lyase (adding cysteine) (EC 4.2.99.9, 2.5.1.48), encoded by (bin21.fa_assembly.RAST.CDS.513 and bin21.fa_assembly.RAST.CDS.513_mRNA) or (bin21.fa_assembly.RAST.CDS.564 and bin21.fa_assembly.RAST.CDS.683).